Cofactor and Prosthetic Group Biosynthesis in Achromobacter xylosoxidans (part 1 of 2)
Subsystem of Achromobacter xylosoxidans GCA_034424905.1 (cristalzucsd/Achromobacter_xylosoxidans), a genome-scale metabolic model of Achromobacter xylosoxidans. It holds 188 reactions and 154 genes.
The model file names no subsystems; reactions are grouped by the subsystem or pathway that their identifiers have in BiGG, VMH, KEGG or MetaCyc, so a group may be only a fragment of its pathway.

- D-Ribulose 5-phosphate -> H+ + 3,4-dihydroxy-2-butanone 4-phosphate + Formate in the cytoplasm. 3,4-Dihydroxy-2-butanone-4-phosphate synthase (EC 4.1.99.12), encoded by G_MDZ5629289__46__1 [MDZ5629289.1] or G_MDZ5626168__46__1 [MDZ5626168.1].
- 4-(1-D-Ribitylamino)-5-aminouracil + 3,4-dihydroxy-2-butanone 4-phosphate -> 6,7-Dimethyl-8-(1-D-ribityl)lumazine + Phosphate + 2 H2O in the cytoplasm. Riboflavin synthase (EC 2.5.1.9, 2.5.1.78), encoded by G_MDZ5627686__46__1 [MDZ5627686.1] or G_MDZ5629288__46__1 [MDZ5629288.1].
- 2 6,7-Dimethyl-8-(1-D-ribityl)lumazine -> 4-(1-D-Ribitylamino)-5-aminouracil + Riboflavin in the cytoplasm. Riboflavin synthase (EC 2.5.1.9), encoded by G_MDZ5627686__46__1 [MDZ5627686.1].
- ATP + Riboflavin -> H+ + ADP + FMN in the cytoplasm. Riboflavin kinase (EC 2.7.1.26), encoded by G_MDZ5624107__46__1 [MDZ5624107.1].
- H+ + ATP + FMN -> Diphosphate + Flavin adenine dinucleotide oxidized in the cytoplasm. FMN adenylyltransferase (EC 2.7.7.2), encoded by G_MDZ5624107__46__1 [MDZ5624107.1].
- H+ + FMN + Nicotinamide adenine dinucleotide - reduced -> Nicotinamide adenine dinucleotide + Reduced FMN in the cytoplasm. FMN reductase (EC 1.5.1.41, 1.5.1.42, 1.5.1.36, 1.5.1.39, 1.5.1.-), encoded by G_MDZ5625587__46__1 [MDZ5625587.1] or G_MDZ5625991__46__1 [MDZ5625991.1].
- H+ + FMN + Nicotinamide adenine dinucleotide phosphate - reduced -> Nicotinamide adenine dinucleotide phosphate + Reduced FMN in the cytoplasm. FMN reductase (EC 1.5.1.38, 1.5.1.39, 1.5.1.-), encoded by G_MDZ5625991__46__1 [MDZ5625991.1].
- H+ + Riboflavin + Nicotinamide adenine dinucleotide phosphate - reduced -> Nicotinamide adenine dinucleotide phosphate + Reduced riboflavin in the cytoplasm. Flavin reductase (EC 1.5.1.41, 1.5.1.30), encoded by G_MDZ5625587__46__1 [MDZ5625587.1] or G_MDZ5629970__46__1 [MDZ5629970.1].
- H+ + Riboflavin + Nicotinamide adenine dinucleotide - reduced -> Nicotinamide adenine dinucleotide + Reduced riboflavin in the cytoplasm. Flavin reductase (NAD) (EC 1.5.1.41, 1.5.1.36), encoded by G_MDZ5625587__46__1 [MDZ5625587.1].
- H+ + Nicotinamide adenine dinucleotide phosphate - reduced + Oxidized glutathione <-> 2 Reduced glutathione + Nicotinamide adenine dinucleotide phosphate in the cytoplasm. Glutathione oxidoreductase (EC 1.8.1.7), encoded by G_MDZ5628712__46__1 [MDZ5628712.1].
- Reduced glutathione + Formaldehyde <-> Hydroxymethylglutathione in the cytoplasm. Formaldehyde glutathione ligase (spontaneous) (EC 4.4.1.22), spontaneous (no gene).
- Nicotinamide adenine dinucleotide + Hydroxymethylglutathione <-> H+ + S-Formylglutathione + Nicotinamide adenine dinucleotide - reduced in the cytoplasm. Formaldehyde dehydrogenase (EC 1.1.1.284), encoded by G_MDZ5625951__46__1 [MDZ5625951.1].
- H2O + S-Formylglutathione -> H+ + Reduced glutathione + Formate in the cytoplasm. S-Formylglutathione hydralase (EC 3.1.2.12), encoded by G_MDZ5627136__46__1 [MDZ5627136.1] or G_MDZ5627136__46__1 [MDZ5627136.1].
- Nicotinamide adenine dinucleotide + H2O -> 2 H+ + NMN + AMP in the cytoplasm. NAD diphosphatase (EC 3.6.1.22, 3.6.1.9), encoded by G_MDZ5629146__46__1 [MDZ5629146.1].
- H2O + NMN -> Ammonium + Nicotinate D-ribonucleotide in the cytoplasm. Nicotinamide-nucleotide amidase (EC 3.5.1.42), encoded by G_MDZ5629588__46__1 [MDZ5629588.1] or G_MDZ5628268__46__1 [MDZ5628268.1].
- ATP + 4-Amino-5-hydroxymethyl-2-methylpyrimidine -> H+ + 4-Amino-2-methyl-5-phosphomethylpyrimidine + ADP in the cytoplasm. Hydroxymethylpyrimidine kinase (ATP) (EC 2.7.1.49), encoded by G_MDZ5628769__46__1 [MDZ5628769.1] or G_MDZ5627668__46__1 [MDZ5627668.1].
- 4-Amino-2-methyl-5-phosphomethylpyrimidine + ATP -> ADP + 2-Methyl-4-amino-5-hydroxymethylpyrimidine diphosphate in the cytoplasm. Phosphomethylpyrimidine kinase (EC 2.7.4.7), encoded by G_MDZ5628769__46__1 [MDZ5628769.1] or G_MDZ5627668__46__1 [MDZ5627668.1].
- H+ + 2-Methyl-4-amino-5-hydroxymethylpyrimidine diphosphate + 4-Methyl-5-(2-phosphoethyl)-thiazole -> Diphosphate + Thiamin monophosphate in the cytoplasm. Thiamine-phosphate diphosphorylase (EC 2.5.1.3), encoded by G_MDZ5627667__46__1 [MDZ5627667.1].
- ATP + Thiamin monophosphate -> Thiamine diphosphate + ADP in the cytoplasm. Thiamine-phosphate kinase (EC 2.7.4.16), encoded by G_MDZ5629286__46__1 [MDZ5629286.1].
- H2O + 2-Methyl-4-amino-5-hydroxymethylpyrimidine diphosphate -> H+ + 4-Amino-2-methyl-5-phosphomethylpyrimidine + Phosphate in the cytoplasm. 2-Methyl-4-amino-5-hydroxymethylpyrimidine diphosphatase, encoded by G_MDZ5628421__46__1 [MDZ5628421.1].
- Nicotinamide adenine dinucleotide + ATP -> H+ + ADP + Nicotinamide adenine dinucleotide phosphate in the cytoplasm. NAD kinase (EC 2.7.1.23), encoded by G_MDZ5623958__46__1 [MDZ5623958.1].
- Chorismate -> Isochorismate in the cytoplasm. Isochorismate synthase (EC 5.4.4.2), encoded by G_MDZ5623707__46__1 [MDZ5623707.1].
- Isochorismate + H2O -> Pyruvate + 2,3-Dihydro-2,3-dihydroxybenzoate in the cytoplasm. Isochorismatase (EC 3.3.2.1), encoded by G_MDZ5627662__46__1 [MDZ5627662.1] or G_MDZ5624024__46__1 [MDZ5624024.1] or G_MDZ5625826__46__1 [MDZ5625826.1].
- H+ + Glyceraldehyde 3-phosphate + Pyruvate -> 1-deoxy-D-xylulose 5-phosphate + CO2 in the cytoplasm. 1-deoxy-D-xylulose 5-phosphate synthase (EC 2.2.1.7), encoded by G_MDZ5626596__46__1 [MDZ5626596.1].
- IscS with bound sulfur + H+ + 1-deoxy-D-xylulose 5-phosphate + ATP + Dehydroglycine + Nicotinamide adenine dinucleotide phosphate - reduced -> Diphosphate + Nicotinamide adenine dinucleotide phosphate + 2 H2O + 4-Methyl-5-(2-phosphoethyl)-thiazole + AMP + IscS sulfur acceptor protein + CO2 in the cytoplasm. Thiazole phosphate synthesis, encoded by G_MDZ5624048__46__1 [MDZ5624048.1] and G_MDZ5627598__46__1 [MDZ5627598.1].
- L-Cysteine + IscS sulfur acceptor protein -> IscS with bound sulfur + L-Alanine in the cytoplasm. ISC Cysteine desulfuration, encoded by G_MDZ5624048__46__1 [MDZ5624048.1].
- Pyridoxal 5'-phosphate + L-Alanine -> Pyridoxamine 5'-phosphate + Pyruvate in the cytoplasm. Alanine transaminase, encoded by G_MDZ5626210__46__1 [MDZ5626210.1] or G_MDZ5625296__46__1 [MDZ5625296.1] or G_MDZ5624483__46__1 [MDZ5624483.1].
- Pyridoxamine 5'-phosphate + H2O -> Pyridoxamine + Phosphate in the cytoplasm. Hypothetical enyme (EC 3.1.3.74), encoded by G_MDZ5625134__46__1 [MDZ5625134.1].
- Pyridoxamine + ATP -> H+ + ADP + Pyridoxamine 5'-phosphate in the cytoplasm. Pyridoxamine kinase (EC 2.7.1.35), encoded by G_MDZ5628460__46__1 [MDZ5628460.1].
- O2 + Pyridoxamine 5'-phosphate + H2O -> Pyridoxal 5'-phosphate + Ammonium + Hydrogen peroxide in the cytoplasm. Pyridoxamine 5'-phosphate oxidase (EC 1.4.3.5), encoded by G_MDZ5623730__46__1 [MDZ5623730.1].
- Pyridoxal 5'-phosphate + D-Alanine -> Pyridoxamine 5'-phosphate + Pyruvate in the cytoplasm. D-alanine transaminase, encoded by G_MDZ5624483__46__1 [MDZ5624483.1] or G_MDZ5626210__46__1 [MDZ5626210.1] or G_MDZ5625296__46__1 [MDZ5625296.1].
- Pyridoxal 5'-phosphate + H2O -> Phosphate + Pyridoxal in the cytoplasm. Pyridoxal 5-phosphate phosphatase (EC 3.1.3.74), encoded by G_MDZ5625134__46__1 [MDZ5625134.1].
- ATP + Pyridoxal -> Pyridoxal 5'-phosphate + H+ + ADP in the cytoplasm. Pyridoxal kinase (EC 2.7.1.35), encoded by G_MDZ5628460__46__1 [MDZ5628460.1].
- Pimeloyl-[acyl-carrier protein] + L-Alanine -> 8-Amino-7-oxononanoate + CO2 + Acyl carrier protein in the cytoplasm. 8-amino-7-oxononanoate synthase (EC 2.3.1.47), encoded by G_MDZ5627956__46__1 [MDZ5627956.1].
- S-Adenosyl-L-methionine + 8-Amino-7-oxononanoate <-> 7,8-Diaminononanoate + S-Adenosyl-4-methylthio-2-oxobutanoate in the cytoplasm. Adenosylmethionine-8-amino-7-oxononanoate transaminase (EC 2.6.1.62), encoded by G_MDZ5627957__46__1 [MDZ5627957.1].
- ATP + 7,8-Diaminononanoate + CO2 -> 3 H+ + ADP + Phosphate + Dethiobiotin in the cytoplasm. Dethiobiotin synthase (EC 6.3.3.3), no gene assigned.
- S-Adenosyl-L-methionine + [2Fe-2S] iron-sulfur cluster + Dethiobiotin -> H+ + L-Methionine + 5'-Deoxyadenosine + [2Fe-1S] desulfurated iron-sulfur cluster + Biotin in the cytoplasm. Biotin synthase, encoded by G_MDZ5628543__46__1 [MDZ5628543.1].
- IscS with bound sulfur + [2Fe-1S] desulfurated iron-sulfur cluster + IscU scaffold protein -> IscU with bound [2Fe-2S] cluster + 4 H+ + IscS sulfur acceptor protein in the cytoplasm. ISC [2Fe-2S] regeneration, encoded by G_MDZ5624048__46__1 [MDZ5624048.1] and G_MDZ5624047__46__1 [MDZ5624047.1].
- IscU with bound [2Fe-2S] cluster + 2 IscS with bound sulfur + Flavin adenine dinucleotide reduced + 2 Fe2+ -> 6 H+ + IscU with two bound [2Fe-2S] clusters + 2 IscS sulfur acceptor protein + Flavin adenine dinucleotide oxidized in the cytoplasm. ISC [2Fe-2S] Synthesis II, encoded by G_MDZ5624048__46__1 [MDZ5624048.1] and G_MDZ5624047__46__1 [MDZ5624047.1].
- 2 H+ + Flavin adenine dinucleotide reduced + IscU with two bound [2Fe-2S] clusters -> IscU with bound [4Fe-4S] cluster + Flavin adenine dinucleotide oxidized in the cytoplasm. ISC [4Fe-4S] Reduction, encoded by G_MDZ5624047__46__1 [MDZ5624047.1].
- 4 H+ + IscU with bound [4Fe-4S] cluster -> IscU scaffold protein + [4Fe-4S] iron-sulfur cluster in the cytoplasm. ISC [4Fe-4S] Transfer, encoded by G_MDZ5624046__46__1 [MDZ5624046.1] and G_MDZ5624047__46__1 [MDZ5624047.1].
- Octanoate (protein bound) + H+ + Nicotinamide adenine dinucleotide + 2 S-Adenosyl-L-methionine + [4Fe-4S] iron-sulfur cluster -> 2 L-Methionine + 2 5'-Deoxyadenosine + 2 Fe2+ + Lipoate (protein bound) + [2Fe-2S] iron-sulfur cluster + Nicotinamide adenine dinucleotide - reduced in the cytoplasm. Lipoate synthase, encoded by G_MDZ5625038__46__1 [MDZ5625038.1].
- 5'-Deoxyadenosine + H2O -> 5'-deoxyribose + Adenine in the cytoplasm. 5'-deoxyadenosine nuclosidase, no gene assigned.
- Protoporphyrin + Fe2+ -> 2 H+ + Protoheme in the cytoplasm. Ferrochelatase (EC 4.99.1.1), encoded by G_MDZ5623956__46__1 [MDZ5623956.1].
- Farnesyl diphosphate + H2O + Protoheme -> Diphosphate + Heme O in the cytoplasm. Heme O synthase (EC 2.5.1.-), encoded by G_MDZ5627121__46__1 [MDZ5627121.1].
- Fe2+ + [3Fe-4S] damaged iron-sulfur cluster -> [4Fe-4S] iron-sulfur cluster in the cytoplasm. Iron-sulfur cluster repair, no gene assigned.
- 2 H+ + Hydrogen peroxide + 2 [4Fe-4S] iron-sulfur cluster -> 2 Iron (Fe3+) + 2 H2O + 2 [3Fe-4S] damaged iron-sulfur cluster in the cytoplasm. Iron-sulfur cluster damage (peroxide, spontaneous), spontaneous (no gene).
- Flavin adenine dinucleotide reduced + 2 Iron (Fe3+) -> 2 H+ + 2 Fe2+ + Flavin adenine dinucleotide oxidized in the cytoplasm. Fe(III) reduction, encoded by G_MDZ5625587__46__1 [MDZ5625587.1].
- 2 IscS with bound sulfur + Flavin adenine dinucleotide reduced + 2 Fe2+ + IscU scaffold protein -> IscU with bound [2Fe-2S] cluster + 6 H+ + 2 IscS sulfur acceptor protein + Flavin adenine dinucleotide oxidized in the cytoplasm. ISC [2Fe-2S] Synthesis, encoded by G_MDZ5624048__46__1 [MDZ5624048.1] and G_MDZ5624047__46__1 [MDZ5624047.1].
- IscU with bound [2Fe-2S] cluster + 4 H+ -> [2Fe-2S] iron-sulfur cluster + IscU scaffold protein in the cytoplasm. ISC [2Fe-2S] Transfer, encoded by G_MDZ5624046__46__1 [MDZ5624046.1] and G_MDZ5624047__46__1 [MDZ5624047.1].
- Fe2+ + Sirohydrochlorin -> 3 H+ + Siroheme in the cytoplasm. Sirohydrochlorin ferrochelatase (EC 4.99.1.4), encoded by G_MDZ5629083__46__1 [MDZ5629083.1].
- 2 H+ + 2 Nitric oxide + 2 [4Fe-4S] iron-sulfur cluster -> Nitrous oxide + 2 Iron (Fe3+) + H2O + 2 [3Fe-4S] damaged iron-sulfur cluster in the cytoplasm. Iron-sulfur cluster damage (nitrous oxide, spontaneous), spontaneous (no gene).
- SufSE with bound sulfur + ATP + H2O + [2Fe-1S] desulfurated iron-sulfur cluster + SufBCD scaffold complex -> 5 H+ + SufBCD with bound [2Fe-2S] cluster + ADP + Phosphate + SufSE sulfur acceptor complex in the cytoplasm. SUF [2Fe-2S] regeneration, encoded by G_MDZ5628599__46__1 [MDZ5628599.1].
- 4 H+ + SufBCD with bound [2Fe-2S] cluster -> SufBCD scaffold complex + [2Fe-2S] iron-sulfur cluster in the cytoplasm. SUF [2Fe-2S] Transfer, encoded by G_MDZ5624046__46__1 [MDZ5624046.1].
- L-Cysteine + SufSE sulfur acceptor complex -> SufSE with bound sulfur + L-Alanine in the cytoplasm. SUF Cysteine desulfuration, encoded by G_MDZ5626579__46__1 [MDZ5626579.1].
- IscS with bound sulfur + MoaD Protein with bound AMP + Nicotinamide adenine dinucleotide - reduced -> Nicotinamide adenine dinucleotide + MoaD Protein with thiocarboxylate + AMP + IscS sulfur acceptor protein in the cytoplasm. MoaD sulfuration (nadh, assumed), encoded by G_MDZ5628978__46__1 [MDZ5628978.1] and G_MDZ5624048__46__1 [MDZ5624048.1].
- Cyclic pyranopterin monophosphate + Copper + 2 MoaD Protein with thiocarboxylate -> 5 H+ + Molybdopterin + 2 MoaD Protein with carboxylate in the cytoplasm. Molybdopterin synthase, encoded by G_MDZ5623714__46__1 [MDZ5623714.1].
- H+ + ATP + MoaD Protein with carboxylate -> MoaD Protein with bound AMP + Diphosphate in the cytoplasm. Molybdopterin synthase sulfurylase, encoded by G_MDZ5627598__46__1 [MDZ5627598.1].
- H+ + Molybdopterin + ATP -> Adenylated molybdopterin + Diphosphate in the cytoplasm. Molybdopterin adenylyltransferase (EC 2.7.7.75), encoded by G_MDZ5628857__46__1 [MDZ5628857.1].
- 2 H+ + Adenylated molybdopterin + Molybdate -> Copper + H2O + AMP + Molybdenum cofactor in the cytoplasm. Molybdenum cofactor synthase, encoded by G_MDZ5628981__46__1 [MDZ5628981.1].
- Adenylated molybdopterin + Molybdenum cofactor -> Bis-molybdenum cofactor + Copper + AMP in the cytoplasm. Bis-molybdenum cofactor synthase, encoded by G_MDZ5628981__46__1 [MDZ5628981.1].
- H+ + Bis-molybdenum cofactor + GTP -> Bis-molybdopterin mono-guanine dinucleotide + Diphosphate in the cytoplasm. Bis-molybdopterin guanine dinucleotide synthase (single GDP), encoded by (G_MDZ5629707__46__1 [MDZ5629707.1] and G_MDZ5628982__46__1 [MDZ5628982.1]) or G_MDZ5628982__46__1 [MDZ5628982.1].
- H+ + Bis-molybdopterin mono-guanine dinucleotide + GTP -> Bis-molybdopterin guanine dinucleotide + Diphosphate in the cytoplasm. Bis-molybdopterin guanine dinucleotide synthase, encoded by (G_MDZ5629707__46__1 [MDZ5629707.1] and G_MDZ5628982__46__1 [MDZ5628982.1]) or G_MDZ5628982__46__1 [MDZ5628982.1].
- H+ + GTP + Molybdenum cofactor -> Molybdopterin guanine dinucleotide + Diphosphate in the cytoplasm. Molybdopterin guanine dinucleotide synthase, encoded by (G_MDZ5629707__46__1 [MDZ5629707.1] and G_MDZ5628982__46__1 [MDZ5628982.1]) or G_MDZ5628982__46__1 [MDZ5628982.1].
- H+ + CTP + Molybdenum cofactor -> Diphosphate + Molybdopterin cytosine dinucleotide in the cytoplasm. Molybdopterin cytidine dinucleotide synthase, no gene assigned.
- 2 H+ + Adenylated molybdopterin + Tungstate -> Tungsten binding cofactor + Copper + H2O + AMP in the cytoplasm. Tungsten pterin cofactor synthase, encoded by G_MDZ5628981__46__1 [MDZ5628981.1].
- Tungsten binding cofactor + Adenylated molybdopterin -> Tungsten bispterin cofactor + Copper + AMP in the cytoplasm. Tungsten bispterin cofactor synthase, encoded by G_MDZ5628981__46__1 [MDZ5628981.1].
- H+ + Tungsten bispterin cofactor + GTP -> Diphosphate + Tungsten bispterin cofactor mono-guanine dinucleotide in the cytoplasm. Tungsten bispterin guanine dinucleotide synthase (single GDP), encoded by (G_MDZ5629707__46__1 [MDZ5629707.1] and G_MDZ5628982__46__1 [MDZ5628982.1]) or G_MDZ5628982__46__1 [MDZ5628982.1].
- H+ + Tungsten bispterin cofactor mono-guanine dinucleotide + GTP -> Tungsten bispterin cofactor guanine dinucleotide + Diphosphate in the cytoplasm. Tungsten bispterin guanine dinucleotide synthase, encoded by (G_MDZ5629707__46__1 [MDZ5629707.1] and G_MDZ5628982__46__1 [MDZ5628982.1]) or G_MDZ5628982__46__1 [MDZ5628982.1].
- Nicotinamide adenine dinucleotide + O-Phospho-4-hydroxy-L-threonine + 1-deoxy-D-xylulose 5-phosphate -> H+ + Phosphate + Pyridoxine 5'-phosphate + 2 H2O + Nicotinamide adenine dinucleotide - reduced + CO2 in the cytoplasm. Pyridoxine 5'-phosphate synthase, encoded by G_MDZ5626586__46__1 [MDZ5626586.1] and G_MDZ5627941__46__1 [MDZ5627941.1].
- Pyridoxine 5'-phosphate + H2O -> Pyridoxine + Phosphate in the cytoplasm. Pyridoxine 5-phosphate phosphatase (EC 3.1.3.74), encoded by G_MDZ5625134__46__1 [MDZ5625134.1].
- Pyridoxine + ATP -> H+ + ADP + Pyridoxine 5'-phosphate in the cytoplasm. Pyridoxine kinase (EC 2.7.1.35), encoded by G_MDZ5628460__46__1 [MDZ5628460.1].
- Nicotinamide adenine dinucleotide + Pyridoxine 5'-phosphate -> Pyridoxal 5'-phosphate + H+ + Nicotinamide adenine dinucleotide - reduced in the cytoplasm. Pyridoxine 5'-phosphate oxidase (anaerboic, no gene assigned.
- O2 + Pyridoxine 5'-phosphate -> Pyridoxal 5'-phosphate + Hydrogen peroxide in the cytoplasm. Pyridoxine 5'-phosphate oxidase (EC 1.4.3.5), encoded by G_MDZ5623730__46__1 [MDZ5623730.1].
- H+ + 1-deoxy-D-xylulose 5-phosphate + Nicotinamide adenine dinucleotide phosphate - reduced -> 2-C-methyl-D-erythritol 4-phosphate + Nicotinamide adenine dinucleotide phosphate in the cytoplasm. 1-deoxy-D-xylulose reductoisomerase (EC 1.1.1.267), encoded by G_MDZ5627103__46__1 [MDZ5627103.1].
- H+ + CTP + 2-C-methyl-D-erythritol 4-phosphate -> 4-(cytidine 5'-diphospho)-2-C-methyl-D-erythritol + Diphosphate in the cytoplasm. 2-C-methyl-D-erythritol 4-phosphate cytidylyltransferase (EC 2.7.7.60), encoded by G_MDZ5629700__46__1 [MDZ5629700.1].
- 4-(cytidine 5'-diphospho)-2-C-methyl-D-erythritol + ATP -> H+ + 2-phospho-4-(cytidine 5'-diphospho)-2-C-methyl-D-erythritol + ADP in the cytoplasm. 4-(cytidine 5'-diphospho)-2-C-methyl-D-erythritol kinase (EC 2.7.1.148), encoded by G_MDZ5626051__46__1 [MDZ5626051.1].
- 2-phospho-4-(cytidine 5'-diphospho)-2-C-methyl-D-erythritol -> 2-C-methyl-D-erythritol 2,4-cyclodiphosphate + CMP in the cytoplasm. 2-C-methyl-D-erythritol 2,4-cyclodiphosphate synthase (EC 4.6.1.12), encoded by G_MDZ5629699__46__1 [MDZ5629699.1].
- 2 Flavodoxin reduced + H+ + 2-C-methyl-D-erythritol 2,4-cyclodiphosphate -> H2O + 2 Flavodoxin semi oxidized + 1-hydroxy-2-methyl-2-(E)-butenyl 4-diphosphate in the cytoplasm. 2C-methyl-D-erythritol 2,4 cyclodiphosphate dehydratase, encoded by G_MDZ5625606__46__1 [MDZ5625606.1].
- H+ + 1-hydroxy-2-methyl-2-(E)-butenyl 4-diphosphate + Nicotinamide adenine dinucleotide - reduced -> Nicotinamide adenine dinucleotide + H2O + Dimethylallyl diphosphate in the cytoplasm. 1-hydroxy-2-methyl-2-(E)-butenyl 4-diphosphate reductase (dmpp) (EC 1.17.1.2), encoded by G_MDZ5625656__46__1 [MDZ5625656.1].
- Isopentenyl diphosphate + Dimethylallyl diphosphate -> Geranyl diphosphate + Diphosphate in the cytoplasm. Dimethylallyltranstransferase (EC 2.5.1.1), encoded by G_MDZ5626597__46__1 [MDZ5626597.1] or G_MDZ5627586__46__1 [MDZ5627586.1].
- Geranyl diphosphate + Isopentenyl diphosphate -> Diphosphate + Farnesyl diphosphate in the cytoplasm. Geranyltranstransferase (EC 2.5.1.10), encoded by G_MDZ5626597__46__1 [MDZ5626597.1].
- Farnesyl diphosphate + 8 Isopentenyl diphosphate -> 8 Diphosphate + Undecaprenyl diphosphate in the cytoplasm. Undecaprenyl diphosphate synthase (EC 2.5.1.31), encoded by G_MDZ5627105__46__1 [MDZ5627105.1].
- Farnesyl diphosphate + 5 Isopentenyl diphosphate -> All-trans-Octaprenyl diphosphate + 5 Diphosphate in the cytoplasm. Octaprenyl pyrophosphate synthase (EC 2.5.1.90), encoded by G_MDZ5627586__46__1 [MDZ5627586.1].
- 4-Hydroxybenzoate + All-trans-Octaprenyl diphosphate -> Diphosphate + 3-Octaprenyl-4-hydroxybenzoate in the cytoplasm. Hydroxybenzoate octaprenyltransferase (EC 2.5.1.39), encoded by G_MDZ5625188__46__1 [MDZ5625188.1].
- H+ + 3-Octaprenyl-4-hydroxybenzoate -> 2-Octaprenylphenol + CO2 in the cytoplasm. Octaprenyl-hydroxybenzoate decarboxylase (EC 4.1.1.98), encoded by G_MDZ5629075__46__1 [MDZ5629075.1].
- Nicotinamide adenine dinucleotide + 2 ATP + 2-Octaprenylphenol + 3 H2O -> 3 H+ + 2 ADP + 2 Phosphate + 2-Octaprenyl-6-hydroxyphenol + Nicotinamide adenine dinucleotide - reduced in the cytoplasm. 2-Octaprenylphenol hydroxylase (anaerobic), no gene assigned.
- S-Adenosyl-L-methionine + 2-Octaprenyl-6-hydroxyphenol -> H+ + S-Adenosyl-L-homocysteine + 2-Octaprenyl-6-methoxyphenol in the cytoplasm. 2-octaprenyl-6-hydroxyphenol methylase (EC 2.1.1.222), encoded by G_MDZ5625718__46__1 [MDZ5625718.1].
- H+ + O2 + 2-Octaprenyl-6-methoxyphenol + Nicotinamide adenine dinucleotide phosphate - reduced -> Nicotinamide adenine dinucleotide phosphate + H2O + 2-Octaprenyl-6-methoxy-1,4-benzoquinol in the cytoplasm. 2-octaprenyl-6-methoxyphenol hydroxylase (NADPH), encoded by G_MDZ5624004__46__1 [MDZ5624004.1].
- S-Adenosyl-L-methionine + 2-Octaprenyl-6-methoxy-1,4-benzoquinol -> H+ + S-Adenosyl-L-homocysteine + 2-Octaprenyl-3-methyl-6-methoxy- 1,4-benzoquinol in the cytoplasm. 2-Octaprenyl-6-methoxy-benzoquinol methylase (EC 2.1.1.201), encoded by G_MDZ5629819__46__1 [MDZ5629819.1].
- H+ + O2 + Nicotinamide adenine dinucleotide phosphate - reduced + 2-Octaprenyl-3-methyl-6-methoxy- 1,4-benzoquinol -> Nicotinamide adenine dinucleotide phosphate + 2-Octaprenyl-3-methyl-5-hydroxy-6-methoxy-1,4-benzoquinol + H2O in the cytoplasm. 2-Octaprenyl-3-methyl-6-methoxy-1,4-benzoquinol hydroxylase (NADPHl), encoded by G_MDZ5627876__46__1 [MDZ5627876.1].
- S-Adenosyl-L-methionine + 2-Octaprenyl-3-methyl-5-hydroxy-6-methoxy-1,4-benzoquinol -> H+ + Ubiquinol-8 + S-Adenosyl-L-homocysteine in the cytoplasm. 3-Dimethylubiquinonol 3-methyltransferase (EC 2.1.1.64), encoded by G_MDZ5625718__46__1 [MDZ5625718.1].
- H+ + O2 + 2-Octaprenylphenol + Nicotinamide adenine dinucleotide phosphate - reduced -> Nicotinamide adenine dinucleotide phosphate + H2O + 2-Octaprenyl-6-hydroxyphenol in the cytoplasm. 2-Octaprenylphenol hydroxylase (NADPH), encoded by G_MDZ5627876__46__1 [MDZ5627876.1].